Valine, leucine and isoleucine degradation in Peribacillus simplex
Subsystem of KBase model GCF_001578185.1, a genome-scale metabolic model of Peribacillus simplex. It holds 23 reactions and 37 genes.
The model file names no subsystems; reactions are grouped by the subsystem or pathway that their identifiers have in BiGG, VMH, KEGG or MetaCyc, so a group may be only a fragment of its pathway.

1. (2S,3S)-3-hydroxy-2-methylbutanoyl-CoA:NAD+ oxidoreductase, EC 1.1.1.178, 1.1.1.35
   NAD + 2-methyl-3-hydroxy-butyryl-CoA <-> NADH + H+ + 2-Methylacetoacetyl-CoA  (cytosol)
   Genes: UP17_RS04935 and UP17_RS23205 and UP17_RS03720
   KEGG R04203

2. acetyl-CoA:propanoyl-CoA 2-C-acetyltransferase, EC 2.3.1.16, 2.3.1.9
   Acetyl-CoA + Propionyl-CoA <-> CoA + 2-Methylacetoacetyl-CoA  (cytosol)
   Genes: UP17_RS24350 or (UP17_RS04940 and UP17_RS10230 and UP17_RS19735 and UP17_RS19640 and UP17_RS23200 and UP17_RS03730)
   KEGG R00927

3. 2-methylpropanoyl-CoA:enzyme N6-(dihydrolipoyl)lysine S-(2-methylpropanoyl)transferase, EC 2.3.1.168
   Dihydrolipoamide + Isobutyryl-CoA <-> CoA + S-(2-Methylpropionyl)-dihydrolipoamide  (cytosol)
   Genes: UP17_RS16010 and UP17_RS05205
   KEGG R02662

4. rxn07431, EC 1.2.4.4
   Lipoamide + 2-Methyl-1-hydroxypropyl-TPP <-> TPP + S-(2-Methylpropionyl)-dihydrolipoamide  (cytosol)
   Genes: UP17_RS16020 and UP17_RS09780 and UP17_RS05195 and UP17_RS16015 and UP17_RS05200 and UP17_RS09775
   KEGG R07600

5. rxn07434, EC 1.2.4.4
   TPP + H+ + 3MOP -> CO2 + 2-Methyl-1-hydroxybutyl-TPP  (cytosol)
   Genes: UP17_RS16020 and UP17_RS09780 and UP17_RS05195 and UP17_RS16015 and UP17_RS05200 and UP17_RS09775
   KEGG R07603

6. rxn07435, EC 1.2.4.4
   Lipoamide + 2-Methyl-1-hydroxybutyl-TPP <-> TPP + S-(2-Methylbutanoyl)-dihydrolipoamide-E  (cytosol)
   Genes: UP17_RS16020 and UP17_RS09780 and UP17_RS05195 and UP17_RS16015 and UP17_RS05200 and UP17_RS09775
   KEGG R07604

7. rxn07433, EC 1.2.4.4
   Lipoamide + 3-Methyl-1-hydroxybutyl-TPP <-> TPP + S-(3-Methylbutanoyl)-dihydrolipoamide-E  (cytosol)
   Genes: UP17_RS16020 and UP17_RS09780 and UP17_RS05195 and UP17_RS16015 and UP17_RS05200 and UP17_RS09775
   KEGG R07602

8. rxn07430, EC 1.2.4.4
   TPP + H+ + 3-Methyl-2-oxobutanoate -> CO2 + 2-Methyl-1-hydroxypropyl-TPP  (cytosol)
   Genes: UP17_RS16020 and UP17_RS09780 and UP17_RS05195 and UP17_RS16015 and UP17_RS05200 and UP17_RS09775
   KEGG R07599

9. rxn07432, EC 1.2.4.4
   TPP + H+ + 4MOP <-> CO2 + 3-Methyl-1-hydroxybutyl-TPP  (cytosol)
   Genes: UP17_RS16020 and UP17_RS09780 and UP17_RS05195 and UP17_RS16015 and UP17_RS05200 and UP17_RS09775
   KEGG R07601

10. 3-methylbutanoyl-CoA:enzyme N6-(dihydrolipoyl)lysine S-(3-methylbutanoyl)transferase, EC 2.3.1.168
   Dihydrolipoamide + Isovaleryl-CoA <-> CoA + S-(3-Methylbutanoyl)-dihydrolipoamide-E  (cytosol)
   Genes: UP17_RS16010 and UP17_RS05205
   KEGG R04097

11. (S)-2-methylbutanoyl-CoA:enzyme N6-(dihydrolipoyl)lysine S-(2-methylbutanoyl)transferase, EC 2.3.1.168
   Dihydrolipoamide + 2-Methylbutyryl-CoA <-> CoA + S-(2-Methylbutanoyl)-dihydrolipoamide-E  (cytosol)
   Genes: UP17_RS16010 and UP17_RS05205
   KEGG R03174

12. (S)-3-Hydroxy-3-methylglutaryl-CoA hydro-lyase (trans-3-methylglutaconyl-CoA-forming), EC 4.2.1.18
   HMG-CoA <-> H2O + 3-Methylglutaconyl-CoA  (cytosol)
   Genes: UP17_RS11100
   KEGG R02085

13. 3-Methylcrotonoyl-CoA:carbon-dioxide ligase (ADP-forming), EC 6.4.1.4
   ATP + H2CO3 + Dimethylacryloyl-CoA <-> ADP + Phosphate + H+ + 3-Methylglutaconyl-CoA  (cytosol)
   Genes: UP17_RS11085 and UP17_RS11105
   KEGG R04138

14. L-Isoleucine:2-oxoglutarate aminotransferase, EC 2.6.1.42
   2-Oxoglutarate + L-Isoleucine <-> L-Glutamate + 3MOP  (cytosol)
   Genes: UP17_RS13080 and UP17_RS14495
   KEGG R02199

15. L-Valine:2-oxoglutarate aminotransferase, EC 2.6.1.42, 2.6.1.6
   2-Oxoglutarate + L-Valine <-> L-Glutamate + 3-Methyl-2-oxobutanoate  (cytosol)
   Genes: UP17_RS13080 and UP17_RS14495
   KEGG R01214

16. L-Leucine:2-oxoglutarate aminotransferase, EC 2.6.1.42, 2.6.1.6, 2.6.1.67
   2-Oxoglutarate + L-Leucine <-> L-Glutamate + 4MOP  (cytosol)
   Genes: UP17_RS13080 and UP17_RS14495
   KEGG R01090

17. L-leucine:NAD+ oxidoreductase(deaminating), EC 1.4.1.9
   H2O + NAD + L-Leucine <-> NADH + NH3 + H+ + 4MOP  (cytosol)
   Genes: UP17_RS16030
   KEGG R01088

18. L-Valine:NAD+ oxidoreductase(deaminating), EC 1.4.1.-, 1.4.1.23, 1.4.1.9
   H2O + NAD + L-Valine <-> NADH + NH3 + H+ + 3-Methyl-2-oxobutanoate  (cytosol)
   Genes: UP17_RS16030
   KEGG R01434

19. (S)-3-Hydroxyisobutyryl-CoA hydro-lyase, EC 4.2.1.17
   H2O + Methacrylyl-CoA <-> (S)-3-Hydroxyisobutyryl-CoA  (cytosol)
   Genes: UP17_RS13180 or (UP17_RS07220 and UP17_RS04925 and UP17_RS04920 and UP17_RS17905 and UP17_RS04945 and UP17_RS05455)
   KEGG R04224

20. (2S,3S)-3-Hydroxy-2-methylbutanoyl-CoA hydro-liase, EC 4.2.1.17
   2-methyl-3-hydroxy-butyryl-CoA <-> H2O + Tiglyl-CoA  (cytosol)
   Genes: (UP17_RS07220 and UP17_RS04925 and UP17_RS04920 and UP17_RS17905 and UP17_RS04945 and UP17_RS05455) or UP17_RS23205
   KEGG R04204

21. Methylmalonyl-CoA epimerase, EC 5.1.99.1
   L-methylmalonyl-CoA <-> D-methylmalonyl-CoA  (cytosol)
   Genes: UP17_RS15955
   KEGG R02765

22. 3-Methylbutanoyl-CoA:(acceptor) 2,3-oxidoreductase, EC 1.3.8.4, 1.3.99.10, 1.3.99.3
   FADH2 + Dimethylacryloyl-CoA -> FAD + H+ + Isovaleryl-CoA  (cytosol)
   Genes: UP17_RS11075
   KEGG R04095

23. (R)-Methylmalonyl-CoA CoA-carbonylmutase, EC 5.4.99.2
   L-methylmalonyl-CoA <-> Succinyl-CoA  (cytosol)
   Genes: UP17_RS12460 and UP17_RS16000 and UP17_RS10215 and UP17_RS24325
   KEGG R00833

Genes: UP17_RS16020, UP17_RS09780, UP17_RS05195, UP17_RS16015, UP17_RS05200, UP17_RS09775, UP17_RS04935, UP17_RS23205, UP17_RS03720, UP17_RS16010, UP17_RS05205, UP17_RS11100, UP17_RS13080, UP17_RS14495, UP17_RS16030, UP17_RS13180, UP17_RS07220, UP17_RS04925, UP17_RS04920, UP17_RS17905, UP17_RS04945, UP17_RS05455, UP17_RS15955, UP17_RS11075, UP17_RS12460, UP17_RS16000, UP17_RS10215, UP17_RS24325, UP17_RS11085, UP17_RS11105, UP17_RS24350, UP17_RS04940, UP17_RS10230, UP17_RS19735, UP17_RS19640, UP17_RS23200, UP17_RS03730